Organism: Saccharomyces cerevisiae S288C
Source: YMDB

Reactions of these enzymes among the pathway's metabolites
1. PA(10:0/16:1(11Z)) + Hydrogen Ion + Cytidine triphosphate => Pyrophosphate + CDP-DG(10:0/16:1(11Z)); enzyme: Phosphatidate cytidylyltransferase (CDS1), Phosphatidate cytidylyltransferase, mitochondrial (TAM41)
2. CDP-DG(10:0/16:1(11Z)) + Glycerol 3-phosphate => PGP(16:0/16:0) + Hydrogen Ion + Cytidine monophosphate; enzyme: CDP-diacylglycerol--glycerol-3-phosphate 3-phosphatidyltransferase (PGS1)
3. PGP(16:0/16:0) + water => phosphate + PG(16:0/16:0); enzyme: Phosphatidylglycerophosphatase GEP4, mitochondrial (GEP4)
4. PG(16:0/16:0) + CDP-DG(16:1(9Z)/24:1(9Z)) => Cytidine monophosphate + Hydrogen Ion + CL(10:0/16:1(11Z)/16:1(9Z)/24:1(9Z)); enzyme: Cardiolipin synthase (CRD1)
5. CL(10:0/16:1(11Z)/16:1(9Z)/24:1(9Z)) => 1-MLCL(0:0/16:0/16:0/16:0); enzyme: Cld1p (N1P9W4)
6. 2-MLCL(16:0/16:0/16:0/0:0) => CL(10:0/16:1(11Z)/16:1(9Z)/24:1(9Z)); enzyme: Taz1p (N1NWI7)

Proteins
Probable 1-acyl-sn-glycerol-3-phosphate acyltransferase (SLC1, YDL052C, P33333); Glycerol-3-phosphate O-acyltransferase 1 (GPT1, YBL011W, P32784); Glycerol-3-phosphate O-acyltransferase 2 (GPT2, YKR067W, P36148); Lysophospholipid acyltransferase (ALE1, YOR175C, Q08548); CDP-diacylglycerol--glycerol-3-phosphate 3-phosphatidyltransferase (PGS1, YCL004W, P25578); Phosphatidate cytidylyltransferase (CDS1, YBR029C, P38221); Cardiolipin synthase (CRD1, YDL142C, Q07560); Lipase 5 (TGL5, YOR081C, Q12043); Lipase 4 (TGL4, YKR089C, P36165); Phosphatidylglycerophosphatase GEP4, mitochondrial (GEP4, YHR100C, P38812); Taz1p (N1NWI7); Cld1p (N1P9W4); Mitochondrial distribution and morphology protein 35 (MDM35, YKL053C-A, O60200); Mitochondrial distribution and morphology protein 10 (MDM10, YAL010C, P18409); Maintenance of mitochondrial morphology protein 1 (MMM1, YLL006W, P41800); Mitochondrial distribution and morphology protein 34 (MDM34, YGL219C, P53083); Phosphatidate cytidylyltransferase, mitochondrial (TAM41, YGR046W, P53230); Protein UPS1, mitochondrial (UPS1, YLR193C, Q05776); Lysophosphatidic acid:oleoyl-CoA acyltransferase 1 (LOA1, YPR139C, Q06508); Mitochondrial distribution and morphology protein 12 (MDM12, YOL009C, Q92328)

Metabolites
Coenzyme A; Glycerol 3-phosphate; Pyrophosphate; LPA(16:0/0:0); Cytidine triphosphate; Palmityl-CoA; Dihydroxyacetone phosphate; Cytidine monophosphate; NADPH; NADP; hexadec-2-enoyl-CoA; palmitoyl-CoA; hydron; water; phosphate; PA(16:0/16:1(9Z)); CL(10:0/16:1(11Z)/16:1(9Z)/24:1(9Z)); 1-MLCL(0:0/16:0/16:0/16:0); 2-MLCL(16:0/16:0/16:0/0:0); CDP-DG(10:0/16:1(11Z)); CDP-DG(16:1(9Z)/24:1(9Z)); PA(10:0/16:1(11Z)); PGP(16:0/16:0); PG(16:0/16:0); Glycerone phosphate

Pathway: Cardiolipin Biosynthesis CL(10:0/16:1(11Z)/16:1(9Z)/24:1(9Z)) (PW005357)